One subsystem of Path2Models BMID000000141190, a genome-scale metabolic model of Methanococcus maripaludis (strain C7 / ATCC BAA-1331): 10 reactions and 12 genes.
The model assigns no subsystems; reactions are grouped by the KEGG pathway of their KEGG reaction, so a group may be only a fragment of its pathway. Arrows are two-way because the pipeline did not curate directions.

1. alpha-D-Glucose 6-phosphate ketol-isomerase, EC 5.3.1.9
   beta-D-fructofuranose 6-phosphate(2-) <=> alpha-D-glucose 6-phosphate(2-)  (intracellular)
   Genes: MmarC7_0540 or MetaCyc_GHHL_545_MONOMER

2. ATP:alpha-D-glucose 6-phosphotransferase, EC 2.7.1.1, 2.7.1.2
   H(+) + alpha-D-glucose 6-phosphate(2-) + ADP <=> ATP + alpha-D-glucose  (intracellular)
   Genes: MmarC7_0541

3. alpha-D-Glucose 6-phosphate phosphohydrolase, EC 3.1.3.9
   H2O + alpha-D-glucose 6-phosphate(2-) <=> phosphate + alpha-D-glucose  (intracellular)
   Genes: MmarC7_0541

4. alpha-D-Glucose 1-phosphate 1,6-phosphomutase, EC 5.4.2.10, 5.4.2.2, 5.4.2.5, 5.4.2.6, 5.4.2.8
   alpha-D-glucose 6-phosphate(2-) <=> alpha-D-glucose 1-phosphate(2-)  (intracellular)

5. UTP:alpha-D-glucose-1-phosphate uridylyltransferase, EC 2.7.7.9
   H(+) + diphosphate(3-) + UDP-D-glucose(2-) <=> H(+) + UTP (3-) + alpha-D-glucose 1-phosphate(2-)  (intracellular)
   Genes: MmarC7_0343 or MetaCyc_GHHL_345_MONOMER

6. 1,4-alpha-D-Glucan:orthophosphate alpha-D-glucosyltransferase, EC 2.4.1.1
   linear maltodextrin + alpha-D-glucose 1-phosphate(2-) <=> starch + phosphate  (intracellular)
   Genes: MmarC7_0467

7. 1,4-alpha-D-Glucan glucanohydrolase, EC 3.2.1.1
   starch <=> starch + H2O  (intracellular)
   Genes: MmarC7_0536

8. UDP-glucose:NAD+ 6-oxidoreductase, EC 1.1.1.22
   H2O + UDP-D-glucose(2-) + 2 NAD(+) <=> 3 H(+) + 2 NADH(2-) + UDP-alpha-D-glucuronate(3-)  (intracellular)
   Genes: MmarC7_1350 or MetaCyc_GHHL_1779_MONOMER or MetaCyc_GHHL_1393_MONOMER

9. 1,4-(1,3;1,4)-beta-D-Glucan 4-glucanohydrolase, EC 3.2.1.4, 3.2.1.91
   H2O + Cellulose <=> cellobiose + Cellulose  (intracellular)
   Genes: MmarC7_0368

10. ADP-glucose:1,4-alpha-D-glucan 4-alpha-D-glucosyltransferase, EC 2.4.1.21
   linear maltodextrin + ADP <=> ADP-D-glucose + linear maltodextrin  (intracellular)
   Genes: MmarC7_0539

Subsystem: Starch and sucrose metabolism